Path2Models BMID000000141046: Atrazine degradation
Organism: Bordetella petrii (strain ATCC BAA-461 / DSM 12804 / CCUG 43448)
1 reaction and 2 genes.
The model assigns no subsystems; reactions are grouped by the KEGG pathway of their KEGG reaction, so a group may be only a fragment of its pathway. Arrows are two-way because the pipeline did not curate directions.

1. urea-1-carboxylate amidohydrolase, EC 3.5.1.54
   3 H(+) + urea-1-carboxylate + H2O <-> 2 CO(2) + 2 NH4(+)  (intracellular)
   Genes: Bpet0294 or MetaCyc_GJBO_295_MONOMER
   KEGG R00005